AGORA2 Staphylococcus sciuri subsp sciuri Z8: Transport, extracellular (part 1 of 2)
Organism: Staphylococcus sciuri subsp sciuri Z8
168 reactions and 159 genes.

1. 1,2 diacylglycerol transport (extracellular to cytoplasm, n-C18:0)
   1,2-Diacyl-sn-glycerol (dioctadecanoyl, n-C18:0) [extracellular space] => 1,2-Diacyl-sn-glycerol (dioctadecanoyl, n-C18:0) [cytosol]

2. meso-2,6-Diaminoheptanedioate transport via proton symport, reversible
   meso-2,6-Diaminoheptanedioate [extracellular space] + H+ [extracellular space] <=> meso-2,6-Diaminoheptanedioate [cytosol] + H+ [cytosol]

3. 3-Methyl-2-oxopentanoate transport via proton symport reversible
   3-methyl-2-oxopentanoate [extracellular space] + H+ [extracellular space] <=> 3-methyl-2-oxopentanoate [cytosol] + H+ [cytosol]

4. 4-aminobenzoic acid transport via proton symport
   4-Aminobenzoate [extracellular space] + H+ [extracellular space] => 4-Aminobenzoate [cytosol] + H+ [cytosol]

5. 4-Hydroxybenzoate transport via proton symport
   4-hydroxybenzoate [extracellular space] + H+ [extracellular space] <=> 4-hydroxybenzoate [cytosol] + H+ [cytosol]
   MetaNetX MNXR5264

6. N-Acetyl-D-glucosamine transport via PEP:Pyr PTS, EC 2.7.1.69
   N-acetyl-D-glucosamine [extracellular space] + Phosphoenolpyruvate [cytosol] => N-acetyl-D-glucosamine 6-phosphate(2-) [cytosol] + Pyruvate [cytosol]
   Genes: g.244081.CDS.1036 and g.244081.CDS.1113 and g.244081.CDS.139 and g.244081.CDS.139
   MetaNetX MNXR81468

7. acetate transporter
   Acetate [extracellular space] <=> Acetate [cytosol]

8. Adenosine Transport Cnt3
   Adenosine [extracellular space] + H+ [extracellular space] <=> Adenosine [cytosol] + H+ [cytosol]
   Genes: g.244081.CDS.746
   MetaNetX MNXR491

9. Adenosylcobalamin transport via ABC system
   Adenosylcobalamin [extracellular space] + ATP [cytosol] + H2O [cytosol] => Adenosylcobalamin [cytosol] + ADP [cytosol] + H+ [cytosol] + phosphate [cytosol]
   Genes: g.244081.CDS.415 and g.244081.CDS.1073 and unknown gene
   MetaNetX MNXR79875

10. L-alanyl-L-aspartate transport via ABC system
   L-alanyl-L-aspartate [extracellular space] + ATP [cytosol] + H2O [cytosol] => ADP [cytosol] + L-alanyl-L-aspartate [cytosol] + H+ [cytosol] + phosphate [cytosol]
   Genes: g.244081.CDS.1757 or g.244081.CDS.1761 or (g.244081.CDS.1587 or g.244081.CDS.1915 or g.244081.CDS.243 or g.244081.CDS.1684 or g.244081.CDS.1808)
   MetaNetX MNXR66728

11. L-alanyl-L-glutamine transport via ABC system
   L-alanyl-L-glutamine [extracellular space] + ATP [cytosol] + H2O [cytosol] => ADP [cytosol] + L-alanyl-L-glutamine [cytosol] + H+ [cytosol] + phosphate [cytosol]
   Genes: g.244081.CDS.1757 or g.244081.CDS.1761 or (g.244081.CDS.1587 or g.244081.CDS.1915 or g.244081.CDS.243 or g.244081.CDS.1684 or g.244081.CDS.1808)
   MetaNetX MNXR66733

12. L-alanyl-L-glutamate transport via ABC system
   L-alanyl-L-glutamate [extracellular space] + ATP [cytosol] + H2O [cytosol] => ADP [cytosol] + L-alanyl-L-glutamate [cytosol] + H+ [cytosol] + phosphate [cytosol]
   Genes: g.244081.CDS.1757 or g.244081.CDS.1761 or (g.244081.CDS.1587 or g.244081.CDS.1915 or g.244081.CDS.243 or g.244081.CDS.1684 or g.244081.CDS.1808)
   MetaNetX MNXR27782

13. L-alanylglycine transport via ABC system
   L-alanylglycine [extracellular space] + ATP [cytosol] + H2O [cytosol] => ADP [cytosol] + L-alanylglycine [cytosol] + H+ [cytosol] + phosphate [cytosol]
   Genes: g.244081.CDS.1757 or g.244081.CDS.1761 or (g.244081.CDS.1808 or g.244081.CDS.1684 or g.244081.CDS.1915 or g.244081.CDS.243 or g.244081.CDS.1587)
   MetaNetX MNXR66734

14. L-alanyl-L-histidine transport via ABC system
   L-alanyl-L-histidine [extracellular space] + ATP [cytosol] + H2O [cytosol] => ADP [cytosol] + L-alanyl-L-histidine [cytosol] + H+ [cytosol] + phosphate [cytosol]
   Genes: g.244081.CDS.1757 or g.244081.CDS.1761 or (g.244081.CDS.1684 or g.244081.CDS.1808 or g.244081.CDS.1587 or g.244081.CDS.243 or g.244081.CDS.1915)
   MetaNetX MNXR66735

15. L-alanyl-L-leucine transport via ABC system
   L-alanyl-L-leucine [extracellular space] + ATP [cytosol] + H2O [cytosol] => ADP [cytosol] + L-alanyl-L-leucine [cytosol] + H+ [cytosol] + phosphate [cytosol]
   Genes: g.244081.CDS.1757 or g.244081.CDS.1761 or (g.244081.CDS.1684 or g.244081.CDS.1808 or g.244081.CDS.243 or g.244081.CDS.1915 or g.244081.CDS.1587)
   MetaNetX MNXR66736

16. L-alanyl-L-threonine transport via ABC system
   L-alanyl-L-threonine [extracellular space] + ATP [cytosol] + H2O [cytosol] => ADP [cytosol] + L-alanyl-L-threonine [cytosol] + H+ [cytosol] + phosphate [cytosol]
   Genes: g.244081.CDS.1757 or g.244081.CDS.1761 or (g.244081.CDS.1808 or g.244081.CDS.1684 or g.244081.CDS.1587 or g.244081.CDS.243 or g.244081.CDS.1915)
   MetaNetX MNXR79909

17. L-alanine transport in via proton symport
   L-alanine [extracellular space] + H+ [extracellular space] => L-alanine [cytosol] + H+ [cytosol]
   Genes: g.244081.CDS.1596

18. Alanine-Sodium symporter
   L-alanine [extracellular space] + Sodium [extracellular space] <=> L-alanine [cytosol] + Sodium [cytosol]
   Genes: g.244081.CDS.1265
   MetaNetX MNXR637

19. arbutin transport via PEP:Pyr PTS
   Arbutin [extracellular space] + Phosphoenolpyruvate [cytosol] => Arbutin 6-phosphate [cytosol] + Pyruvate [cytosol]
   Genes: g.244081.CDS.1987 and g.244081.CDS.1987 and g.244081.CDS.1036 and g.244081.CDS.1113 and g.244081.CDS.1987
   MetaNetX MNXR27756

20. L-arabinose transport via ABC system, EC 3.6.3.17
   L-arabinose [extracellular space] + ATP [cytosol] + H2O [cytosol] => ADP [cytosol] + L-arabinose [cytosol] + H+ [cytosol] + phosphate [cytosol]
   Genes: g.244081.CDS.2420
   MetaNetX MNXR774

21. L arginine transport in via proton symport
   L-arginine [extracellular space] + H+ [extracellular space] => L-arginine [cytosol] + H+ [cytosol]
   MetaNetX MNXR786

22. Y+Lat2 Utilized Transport
   L-arginine [extracellular space] + Ornithine [cytosol] <=> L-arginine [cytosol] + Ornithine [extracellular space]
   Genes: g.244081.CDS.2257 or g.244081.CDS.1364 or g.244081.CDS.2031 or g.244081.CDS.531
   MetaNetX MNXR30738

23. arsenobetaine transport in via ABC system
   Arsenobetaine [extracellular space] + ATP [cytosol] + H2O [cytosol] => ADP [cytosol] + Arsenobetaine [cytosol] + H+ [cytosol] + phosphate [cytosol]
   Genes: unknown gene and g.244081.CDS.1673 and unknown gene
   MetaNetX MNXR79898

24. arsenobetaine transport in via proton symport
   Arsenobetaine [extracellular space] + H+ [extracellular space] <=> Arsenobetaine [cytosol] + H+ [cytosol]
   Genes: g.244081.CDS.962 or g.244081.CDS.1638
   MetaNetX MNXR79899

25. L-asparagine reversible transport via proton symport
   L-asparagine [extracellular space] + H+ [extracellular space] <=> L-asparagine [cytosol] + H+ [cytosol]
   MetaNetX MNXR849

26. arsenite transport via diffusion
   arsenite [extracellular space] <=> arsenite [cytosol]
   Genes: g.244081.CDS.1664
   MetaNetX MNXR854

27. Arsenate transport via permease
   arsenate [extracellular space] <=> arsenate [cytosol]
   Genes: g.244081.CDS.1664
   MetaNetX MNXR66725

28. Biotin transport via ABC system
   ATP [cytosol] + Biotin [extracellular space] + H2O [cytosol] => ADP [cytosol] + Biotin [cytosol] + H+ [cytosol] + phosphate [cytosol]
   Genes: g.244081.CDS.2173
   MetaNetX MNXR27598

29. Benzamide transport via proton symport
   Benzamide [extracellular space] + H+ [extracellular space] <=> Benzamide [cytosol] + H+ [cytosol]

30. beta-glucuronidase reaction product export Benzoate
   benzoate [cytosol] => benzoate [extracellular space]

31. Calcium transport via proton antiport, irreversible
   calcium(2+) [extracellular space] + H+ [cytosol] => calcium(2+) [cytosol] + H+ [extracellular space]
   MetaNetX MNXR1036

32. Cob(1)alamin transport via ABC system, EC 3.6.3.33
   ATP [cytosol] + Cob(I)alamin [extracellular space] + H2O [cytosol] => ADP [cytosol] + Cob(I)alamin [cytosol] + H+ [cytosol] + phosphate [cytosol]
   Genes: unknown genes and g.244081.CDS.1073 and g.244081.CDS.415
   MetaNetX MNXR81871

33. Cob(II)alamin transport via ABC system
   ATP [cytosol] + Cob(II)alamin [extracellular space] + H2O [cytosol] => ADP [cytosol] + Cob(II)alamin [cytosol] + H+ [cytosol] + phosphate [cytosol]
   Genes: g.244081.CDS.415 and g.244081.CDS.1073 and unknown gene
   MetaNetX MNXR79901

34. cadmium transport out via ABC system, EC 3.6.3.3, 3.6.3.46
   ATP [cytosol] + Cadmium [cytosol] + H2O [cytosol] => ADP [cytosol] + Cadmium [extracellular space] + H+ [cytosol] + phosphate [cytosol]
   Genes: g.244081.CDS.1448
   MetaNetX MNXR19981

35. cadmium transport out via antiport, reversible
   Cadmium [cytosol] + H+ [extracellular space] + potassium [extracellular space] <=> Cadmium [extracellular space] + H+ [cytosol] + potassium [cytosol]
   Genes: g.244081.CDS.2540
   MetaNetX MNXR79902

36. potassium transport via uniport reversible (facilitated diffusion)
   potassium [extracellular space] <=> potassium [cytosol]
   MetaNetX MNXR3189

37. potassium proton antiporter irreversible
   H+ [extracellular space] + potassium [cytosol] => H+ [cytosol] + potassium [extracellular space]
   Genes: g.244081.CDS.1970 or g.244081.CDS.1835

38. Zinc transport out via antiport
   H+ [extracellular space] + potassium [extracellular space] + Zinc [cytosol] <=> H+ [cytosol] + potassium [cytosol] + Zinc [extracellular space]
   Genes: g.244081.CDS.2540
   MetaNetX MNXR27629

39. zinc transport via ABC system, EC 3.6.3.5
   ATP [cytosol] + H2O [cytosol] + Zinc [extracellular space] => ADP [cytosol] + H+ [cytosol] + phosphate [cytosol] + Zinc [cytosol]
   Genes: g.244081.CDS.957 and g.244081.CDS.676 and g.244081.CDS.1979
   MetaNetX MNXR5385

40. cellobiose transport via PEPPyr PTS
   cellobiose [extracellular space] + Phosphoenolpyruvate [cytosol] => 6-Phospho-beta-D-glucosyl-(1,4)-D-glucose [cytosol] + Pyruvate [cytosol]
   Genes: (g.244081.CDS.675 and g.244081.CDS.788) or g.244081.CDS.613
   MetaNetX MNXR66727

41. L-cysteinylglycine transport via ABC system
   ATP [cytosol] + L-cysteinylglycine [extracellular space] + H2O [cytosol] => ADP [cytosol] + L-cysteinylglycine [cytosol] + H+ [cytosol] + phosphate [cytosol]
   Genes: g.244081.CDS.1757 or g.244081.CDS.1761 or (g.244081.CDS.1808 or g.244081.CDS.1684 or g.244081.CDS.243 or g.244081.CDS.1915 or g.244081.CDS.1587)
   MetaNetX MNXR1130

42. choline transport via ABC system
   ATP [cytosol] + Choline [extracellular space] + H2O [cytosol] => ADP [cytosol] + Choline [cytosol] + H+ [cytosol] + phosphate [cytosol]
   Genes: (g.244081.CDS.2555 or g.244081.CDS.1435) and g.244081.CDS.1368 and g.244081.CDS.1322 and g.244081.CDS.1310
   MetaNetX MNXR1145

43. choline transport via proton symport, reversible
   Choline [extracellular space] + H+ [extracellular space] <=> Choline [cytosol] + H+ [cytosol]
   Genes: g.244081.CDS.2154
   MetaNetX MNXR1146

44. Choline ABC transport
   ATP [cytosol] + Choline sulfate [extracellular space] + H2O [cytosol] => ADP [cytosol] + Choline sulfate [cytosol] + H+ [cytosol] + phosphate [cytosol]
   Genes: g.244081.CDS.1322 and g.244081.CDS.1310 and (g.244081.CDS.1435 or g.244081.CDS.2555) and g.244081.CDS.1368
   MetaNetX MNXR1157

45. citrate-Mg transport in via proton symport
   Citrate-Mg [extracellular space] + H+ [extracellular space] => Citrate-Mg [cytosol] + H+ [cytosol]
   Genes: g.244081.CDS.2463
   MetaNetX MNXR45600

46. CO2 Transporter via Diffusion
   CO2 [extracellular space] <=> CO2 [cytosol]
   MetaNetX MNXR96810

47. cobalt transport in/out via permease (no H+)
   Co2+ [cytosol] <=> Co2+ [extracellular space]
   Genes: g.244081.CDS.647
   MetaNetX MNXR82021

48. L-carnitine transport via ABC system
   ATP [cytosol] + L-Carnitine [extracellular space] + H2O [cytosol] => ADP [cytosol] + L-Carnitine [cytosol] + H+ [cytosol] + phosphate [cytosol]
   Genes: (g.244081.CDS.1435 or g.244081.CDS.2555) and g.244081.CDS.1368 and g.244081.CDS.1322 and g.244081.CDS.1310
   MetaNetX MNXR93923

49. Crotono-betaine ABC transport
   ATP [cytosol] + crotonobetaine [extracellular space] + H2O [cytosol] => ADP [cytosol] + crotonobetaine [cytosol] + H+ [cytosol] + phosphate [cytosol]
   Genes: unknown gene and g.244081.CDS.1673 and unknown gene
   MetaNetX MNXR1315

50. Cytidine Transport in via Proton Symport, Reversible
   Cytidine [extracellular space] + H+ [extracellular space] <=> Cytidine [cytosol] + H+ [cytosol]
   Genes: g.244081.CDS.746
   MetaNetX MNXR1379

51. deoxyadenosine transport in via proton symport reversible
   2-deoxyadenosine [extracellular space] + H+ [extracellular space] <=> 2-deoxyadenosine [cytosol] + H+ [cytosol]
   Genes: g.244081.CDS.746 and unknown gene
   MetaNetX MNXR1406

52. D-Alanine Transport via Proton Symport
   D-alanine [extracellular space] + H+ [extracellular space] <=> D-alanine [cytosol] + H+ [cytosol]
   Genes: (g.244081.CDS.218 or g.244081.CDS.12) or g.244081.CDS.1596 or ((g.244081.CDS.12 or g.244081.CDS.218) and unknown gene)
   MetaNetX MNXR97135

53. deoxycytidine transport in via proton symport reversible
   Deoxycytidine [extracellular space] + H+ [extracellular space] <=> Deoxycytidine [cytosol] + H+ [cytosol]
   Genes: g.244081.CDS.746
   MetaNetX MNXR1480

54. deoxyguanosine transport in via proton symport
   Deoxyguanosine [extracellular space] + H+ [extracellular space] => Deoxyguanosine [cytosol] + H+ [cytosol]
   Genes: g.244081.CDS.746
   MetaNetX MNXR1529

55. deoxyinosine transport in via proton symport
   Deoxyinosine [extracellular space] + H+ [extracellular space] => Deoxyinosine [cytosol] + H+ [cytosol]
   Genes: g.244081.CDS.746
   MetaNetX MNXR1603

56. Deoxyribose transport via ABC system
   ATP [cytosol] + 2-deoxy-D-ribose [extracellular space] + H2O [cytosol] => ADP [cytosol] + 2-deoxy-D-ribose [cytosol] + H+ [cytosol] + phosphate [cytosol]
   Genes: g.244081.CDS.2157 and g.244081.CDS.2100 and g.244081.CDS.2018 and g.244081.CDS.2271
   MetaNetX MNXR53371

57. d_Serine transport via proton symport
   H+ [extracellular space] + D-serine [extracellular space] <=> H+ [cytosol] + D-serine [cytosol]
   Genes: g.244081.CDS.12 or g.244081.CDS.218
   MetaNetX MNXR1803

58. deoxyuridine transport in via proton symport
   Deoxyuridine [extracellular space] + H+ [extracellular space] => Deoxyuridine [cytosol] + H+ [cytosol]
   Genes: g.244081.CDS.746
   MetaNetX MNXR1815

59. D-Lactate Transport via Proton Symport
   H+ [extracellular space] + D-lactate [extracellular space] <=> H+ [cytosol] + D-lactate [cytosol]
   MetaNetX MNXR97838

60. Na+ lactate / malate H+ antiporter
   H+ [cytosol] + D-lactate [extracellular space] + L-malate [cytosol] + Sodium [extracellular space] <=> H+ [extracellular space] + D-lactate [cytosol] + L-malate [extracellular space] + Sodium [cytosol]
   Genes: g.244081.CDS.1430
   MetaNetX MNXR27595

61. malate-H+/na1[c]-lactate antiporter
   2 H+ [extracellular space] + L-lactate [cytosol] + L-malate [extracellular space] + Sodium [cytosol] <=> 2 H+ [cytosol] + L-lactate [extracellular space] + L-malate [cytosol] + Sodium [extracellular space]
   Genes: g.244081.CDS.1430
   MetaNetX MNXR27803

62. L-lactate reversible transport reversible
   L-lactate [extracellular space] <=> L-lactate [cytosol]

63. L-lactate reversible transport in via proton symport irreversible
   H+ [extracellular space] + L-lactate [extracellular space] => H+ [cytosol] + L-lactate [cytosol]

64. na1[c]/malate symporter
   L-malate [extracellular space] + Sodium [extracellular space] <=> L-malate [cytosol] + Sodium [cytosol]
   Genes: g.244081.CDS.1430
   MetaNetX MNXR27594

65. iron (III) transport via ABC system, EC 3.6.3.30
   ATP [cytosol] + Fe3+ [extracellular space] + H2O [cytosol] => ADP [cytosol] + Fe3+ [cytosol] + H+ [cytosol] + phosphate [cytosol]
   MetaNetX MNXR2227

66. Ferrichrome transport via ABC module
   ATP [cytosol] + Ferrichrome [extracellular space] + H2O [cytosol] => ADP [cytosol] + Ferrichrome [cytosol] + H+ [cytosol] + phosphate [cytosol]
   Genes: ((g.244081.CDS.1349 or g.244081.CDS.1886) and (g.244081.CDS.884 or g.244081.CDS.1101 or g.244081.CDS.1158) and g.244081.CDS.1222) or (g.244081.CDS.2582 and g.244081.CDS.2252) or g.244081.CDS.2166
   MetaNetX MNXR2233

67. iron (III) dicitrate transport via ABC system
   ATP [cytosol] + 2 Citrate [extracellular space] + Fe3+ [extracellular space] + H2O [cytosol] => ADP [cytosol] + 2 Citrate [cytosol] + Fe3+ [cytosol] + H+ [cytosol] + phosphate [cytosol]
   Genes: g.244081.CDS.219
   MetaNetX MNXR2236

68. D-fructose transport via PEP:Pyr PTS
   D-Fructose [extracellular space] + Phosphoenolpyruvate [cytosol] => D-Fructose 1-phosphate [cytosol] + Pyruvate [cytosol]
   Genes: g.244081.CDS.1113 and g.244081.CDS.996 and g.244081.CDS.1036 and g.244081.CDS.996 and g.244081.CDS.996
   MetaNetX MNXR82881

69. Galactitol transport via PEP:Pyr PTS
   galactitol [extracellular space] + Phosphoenolpyruvate [cytosol] => Galactitol 1-phosphate [cytosol] + Pyruvate [cytosol]
   Genes: g.244081.CDS.2590 and g.244081.CDS.2467 and g.244081.CDS.1036 and g.244081.CDS.1113 and g.244081.CDS.2417
   MetaNetX MNXR2532

70. D-galactose transport via ABC system, EC 3.6.3.17
   ATP [cytosol] + D-Galactose [extracellular space] + H2O [cytosol] => ADP [cytosol] + D-Galactose [cytosol] + H+ [cytosol] + phosphate [cytosol]
   MetaNetX MNXR50923

71. D-glucosamine transport via PEP:Pyr PTS
   D-Glucosamine [extracellular space] + Phosphoenolpyruvate [cytosol] => D-Glucosamine 6-phosphate [cytosol] + Pyruvate [cytosol]
   Genes: g.244081.CDS.1113 and g.244081.CDS.1036
   MetaNetX MNXR2545

72. gbbtn[c] ABC transport
   ATP [cytosol] + gamma-butyrobetaine [extracellular space] + H2O [cytosol] => ADP [cytosol] + gamma-butyrobetaine [cytosol] + H+ [cytosol] + phosphate [cytosol]
   Genes: unknown gene and g.244081.CDS.1673 and unknown gene
   MetaNetX MNXR93926

73. Glycoaldehydye reversible transport
   glycolaldehyde [extracellular space] <=> glycolaldehyde [cytosol]
   MetaNetX MNXR2566

74. D-gluconate transport via proton symport, reversible
   D-gluconate [extracellular space] + H+ [extracellular space] <=> D-gluconate [cytosol] + H+ [cytosol]
   Genes: g.244081.CDS.2254 or g.244081.CDS.424
   MetaNetX MNXR2667

75. D-glucose transport via ABC system, EC 3.6.3.17
   ATP [cytosol] + D-glucose [extracellular space] + H2O [cytosol] => ADP [cytosol] + D-glucose [cytosol] + H+ [cytosol] + phosphate [cytosol]
   Genes: g.244081.CDS.2420
   MetaNetX MNXR93922

76. D-glucose transport via PEP:Pyr PTS
   D-glucose [extracellular space] + Phosphoenolpyruvate [cytosol] => D-Glucose 6-phosphate [cytosol] + Pyruvate [cytosol]
   Genes: ((g.244081.CDS.1892 or g.244081.CDS.1377) and (g.244081.CDS.1892 or g.244081.CDS.1377) and (g.244081.CDS.1892 or g.244081.CDS.1377)) or ((g.244081.CDS.1377 or g.244081.CDS.1892) and g.244081.CDS.1036 and (g.244081.CDS.1892 or g.244081.CDS.1377) and g.244081.CDS.1113 and (g.244081.CDS.1892 or g.244081.CDS.1377)) or ((g.244081.CDS.1416 or g.244081.CDS.18 or g.244081.CDS.507) and (g.244081.CDS.1416 or g.244081.CDS.18 or g.244081.CDS.507))
   MetaNetX MNXR93928

77. L-glutamate transport via proton symport, reversible
   L-glutamate [extracellular space] + H+ [extracellular space] <=> L-glutamate [cytosol] + H+ [cytosol]
   Genes: g.244081.CDS.426 or g.244081.CDS.2523
   MetaNetX MNXR31615

78. Glycyl-L-asparagine transport via ABC system
   ATP [cytosol] + Glycyl-L-asparagine [extracellular space] + H2O [cytosol] => ADP [cytosol] + Glycyl-L-asparagine [cytosol] + H+ [cytosol] + phosphate [cytosol]
   Genes: g.244081.CDS.1757 or g.244081.CDS.1761 or (g.244081.CDS.243 or g.244081.CDS.1915 or g.244081.CDS.1587 or g.244081.CDS.1684 or g.244081.CDS.1808)
   MetaNetX MNXR66738

79. Glycyl-L-aspartate transport via ABC system
   ATP [cytosol] + Glycyl-L-aspartate [extracellular space] + H2O [cytosol] => ADP [cytosol] + Glycyl-L-aspartate [cytosol] + H+ [cytosol] + phosphate [cytosol]
   Genes: g.244081.CDS.1757 or g.244081.CDS.1761 or (g.244081.CDS.1808 or g.244081.CDS.1684 or g.244081.CDS.1915 or g.244081.CDS.243 or g.244081.CDS.1587)
   MetaNetX MNXR66732

80. Glycine betaine transport via ABC system
   ATP [cytosol] + glycine betaine [extracellular space] + H2O [cytosol] => ADP [cytosol] + glycine betaine [cytosol] + H+ [cytosol] + phosphate [cytosol]
   Genes: unknown genes and g.244081.CDS.1673) or g.244081.CDS.1968 or g.244081.CDS.1673
   MetaNetX MNXR2744

81. Glycine betaine transport via proton symport, reversible
   glycine betaine [extracellular space] + H+ [extracellular space] <=> glycine betaine [cytosol] + H+ [cytosol]
   Genes: g.244081.CDS.962 or g.244081.CDS.1638
   MetaNetX MNXR2745

82. glycerol-3-phosphate transport in via proton symport
   Glycerol 3-phosphate [extracellular space] + H+ [extracellular space] <=> Glycerol 3-phosphate [cytosol] + H+ [cytosol]
   Genes: g.244081.CDS.886
   MetaNetX MNXR27795

83. Gly-Cys ABC transporter
   ATP [cytosol] + Gly-Cys [extracellular space] + H2O [cytosol] => ADP [cytosol] + Gly-Cys [cytosol] + H+ [cytosol] + phosphate [cytosol]
   Genes: g.244081.CDS.1757 or g.244081.CDS.1761 or (g.244081.CDS.1684 or g.244081.CDS.1808 or g.244081.CDS.1915 or g.244081.CDS.243 or g.244081.CDS.1587)
   MetaNetX MNXR29608

84. Glycerol Transport via Channel
   Glycerol [cytosol] <=> Glycerol [extracellular space]
   Genes: g.244081.CDS.1176
   MetaNetX MNXR100343

85. Glycyl-L-glutamine transport via ABC system
   ATP [cytosol] + Glycyl-L-glutamine [extracellular space] + H2O [cytosol] => ADP [cytosol] + Glycyl-L-glutamine [cytosol] + H+ [cytosol] + phosphate [cytosol]
   Genes: g.244081.CDS.1757 or g.244081.CDS.1761 or (g.244081.CDS.1915 or g.244081.CDS.243 or g.244081.CDS.1587 or g.244081.CDS.1684 or g.244081.CDS.1808)
   MetaNetX MNXR66739